One subsystem of Pseudomonas_E_qingdaonensis_S5_bc5_testmultiplegenomes (TheMEMOLab/SalmonMicrobialGenomeAtlas_SMGA), a genome-scale metabolic model of an organism or community that the file does not name: 8 reactions and 17 genes.

1. (5-Glutamyl)-peptide:amino-acid 5-glutamyltransferase
   L-3-Cyanoalanine + L-glutamate + proton ⇌ gamma-Glutamyl-beta-cyanoalanine + Water  (cytosol)
   Genes: Pseudomonas_E_qingdaonensis_S5_bc5__testmultiplegenomes.RAST.CDS.2746 or Pseudomonas_E_qingdaonensis_S5_bc5__testmultiplegenomes.RAST.CDS.2747 or Pseudomonas_E_qingdaonensis_S5_bc5__testmultiplegenomes.RAST.CDS.6089

2. (5-Glutamyl)-peptide:amino-acid 5-glutamyltransferase
   L-3-Cyanoalanine + L-glutamate + 2 proton → gamma-Glutamyl-3-aminopropiononitrile + Carbon dioxide + Water  (cytosol)
   Genes: Pseudomonas_E_qingdaonensis_S5_bc5__testmultiplegenomes.RAST.CDS.2747 or Pseudomonas_E_qingdaonensis_S5_bc5__testmultiplegenomes.RAST.CDS.6089 or Pseudomonas_E_qingdaonensis_S5_bc5__testmultiplegenomes.RAST.CDS.2746

3. Alanyl Aminopeptidase (Cys-Gly), EC 3.4.11.1, 3.4.11.2, 3.4.11.23
   L-cysteinylglycine + Water → L-cysteine + Glycine  (cytosol)
   Genes: (Pseudomonas_E_qingdaonensis_S5_bc5__testmultiplegenomes.RAST.CDS.3545 or Pseudomonas_E_qingdaonensis_S5_bc5__testmultiplegenomes.RAST.CDS.455) or Pseudomonas_E_qingdaonensis_S5_bc5__testmultiplegenomes.RAST.CDS.3255 or Pseudomonas_E_qingdaonensis_S5_bc5__testmultiplegenomes.RAST.CDS.247

4. Gamma-Glutamylcysteine Synthetase, EC 6.3.2.2
   ATP + L-cysteine + L-glutamate → ADP + gamma-L-Glutamyl-L-cysteine + proton + hydrogenphosphate  (cytosol)
   Genes: Pseudomonas_E_qingdaonensis_S5_bc5__testmultiplegenomes.RAST.CDS.5550 or Pseudomonas_E_qingdaonensis_S5_bc5__testmultiplegenomes.RAST.CDS.5552 or Pseudomonas_E_qingdaonensis_S5_bc5__testmultiplegenomes.RAST.CDS.5551

5. Glutathione Synthetase, EC 6.3.2.3
   ATP + gamma-L-Glutamyl-L-cysteine + Glycine → ADP + Reduced glutathione + proton + hydrogenphosphate  (cytosol)
   Genes: Pseudomonas_E_qingdaonensis_S5_bc5__testmultiplegenomes.RAST.CDS.5749

6. Glutathione Peroxidase
   2 Reduced glutathione + Hydrogen peroxide → Oxidized glutathione + 2 Water  (cytosol)
   Genes: Pseudomonas_E_qingdaonensis_S5_bc5__testmultiplegenomes.RAST.CDS.3577 or Pseudomonas_E_qingdaonensis_S5_bc5__testmultiplegenomes.RAST.CDS.3383 or Pseudomonas_E_qingdaonensis_S5_bc5__testmultiplegenomes.RAST.CDS.6302 or Pseudomonas_E_qingdaonensis_S5_bc5__testmultiplegenomes.RAST.CDS.3576

7. glutathione disulfide reductase
   2 Reduced glutathione + Nicotinamide adenine dinucleotide phosphate ⇌ Oxidized glutathione + proton + Nicotinamide adenine dinucleotide phosphate - reduced  (cytosol)
   Genes: Pseudomonas_E_qingdaonensis_S5_bc5__testmultiplegenomes.RAST.CDS.1549 or Pseudomonas_E_qingdaonensis_S5_bc5__testmultiplegenomes.RAST.CDS.1548

8. Gamma-glutamyltransferase
   L-cysteinylglycine + L-glutamate → Reduced glutathione + Water  (cytosol)
   Genes: Pseudomonas_E_qingdaonensis_S5_bc5__testmultiplegenomes.RAST.CDS.2746 or Pseudomonas_E_qingdaonensis_S5_bc5__testmultiplegenomes.RAST.CDS.2747 or Pseudomonas_E_qingdaonensis_S5_bc5__testmultiplegenomes.RAST.CDS.6089

Subsystem: Glutathione metabolism